Fatty acid elongation in Yarrowia lipolytica
Subsystem of v4.1.2 (Halion1/dFBA-Y.lipo), a genome-scale metabolic model of Yarrowia lipolytica. It holds 42 reactions and 7 genes.

- decanoyl-CoA + H2O -> CoA + decanoate + H+ in the peroxisome. peroxisomal acyl-CoA thioesterase (EC 3.1.2.2), encoded by YALI0F14729g. PMID 10092594. Reaction included due to orthology with S. cerevisiae gene, added by getModelFromHomology
- H2O + lauroyl-CoA -> CoA + H+ + laurate in the peroxisome. peroxisomal acyl-CoA thioesterase (EC 3.1.2.2), encoded by YALI0F14729g. PMID 10092594. Reaction included due to orthology with S. cerevisiae gene, added by getModelFromHomology
- H2O + palmitoyl-CoA -> CoA + H+ + palmitate in the peroxisome. peroxisomal acyl-CoA thioesterase (EC 3.1.2.2), encoded by YALI0F14729g. PMID 10092594. Reaction included due to orthology with S. cerevisiae gene, added by getModelFromHomology
- H2O + myristoyl-CoA -> CoA + H+ + myristate in the peroxisome. peroxisomal acyl-CoA thioesterase (EC 3.1.2.2), encoded by YALI0F14729g. PMID 10092594. Reaction included due to orthology with S. cerevisiae gene, added by getModelFromHomology
- H2O + stearoyl-CoA -> CoA + H+ + stearate in the peroxisome. peroxisomal acyl-CoA thioesterase (EC 3.1.2.2), encoded by YALI0F14729g. PMID 10092594. Reaction included due to orthology with S. cerevisiae gene, added by getModelFromHomology
- H2O + octanoyl-CoA -> CoA + H+ + octanoate in the peroxisome. peroxisomal acyl-CoA thioesterase (EC 3.1.2.2), encoded by YALI0F14729g. PMID 10092594. Reaction included due to orthology with S. cerevisiae gene, added by getModelFromHomology
- H+ + NADPH + trans-but-2-enoyl-ACP -> NADP(+) + butanoyl-ACP in the mitochondrion. enoyl-ACP reductase (butanoyl-ACP) (EC 1.3.1.104), encoded by YALI0C19624g. PMID 11509667. Reaction included due to orthology and bidirectional BLAST with S. cerevisiae gene, added by getModelFromHomology
- H+ + NADPH + trans-hex-2-enoyl-ACP -> NADP(+) + hexanoyl-ACP in the mitochondrion. enoyl-ACP reductase (hexanoyl-ACP) (EC 1.3.1.104), encoded by YALI0C19624g. PMID 11509667. Reaction included due to orthology and bidirectional BLAST with S. cerevisiae gene, added by getModelFromHomology
- H+ + NADPH + trans-oct-2-enoyl-ACP -> NADP(+) + octanoyl-ACP in the mitochondrion. enoyl-ACP reductase (octanoyl-ACP) (EC 1.3.1.104), encoded by YALI0C19624g. PMID 11509667. Reaction included due to orthology and bidirectional BLAST with S. cerevisiae gene, added by getModelFromHomology
- lauroyl-CoA + malonyl-CoA + H+ -> CO2 + CoA + 3-oxotetradecanoyl-CoA in the endoplasmic reticulum membrane. elongase I (3-oxotetradecanoyl-CoA) (EC 2.3.1.199), encoded by YALI0B20196g. PMID 22345606. Reaction included due to bidirectional BLAST with S. cerevisiae gene, added by getModelFromHomology
- H+ + 3-oxotetradecanoyl-CoA + NADPH -> NADP(+) + (S)-3-hydroxytetradecanoyl-CoA in the endoplasmic reticulum membrane. B-ketoacyl-CoA reductase ((S)-3-hydroxytetradecanoyl-CoA) (EC 1.1.1.330), encoded by YALI0A06787g. PMID 22345606. Reaction included due to orthology and bidirectional BLAST with S. cerevisiae gene, added by getModelFromHomology
- (S)-3-hydroxytetradecanoyl-CoA <-> H2O + trans-tetradec-2-enoyl-CoA in the endoplasmic reticulum membrane. B-hydroxyacyl-CoA dehydratase (trans-tetradec-2-enoyl-CoA) (EC 4.2.1.134), encoded by YALI0F11935g. PMID 22345606. Reaction included due to orthology with S. cerevisiae gene, added by getModelFromHomology
- H+ + NADPH + trans-tetradec-2-enoyl-CoA -> myristoyl-CoA + NADP(+) in the endoplasmic reticulum membrane. trans-2-enoyl-CoA reductase (n-C14:0CoA) (EC 1.3.1.93), encoded by YALI0A04983g. PMID 22345606. Reaction included due to orthology with S. cerevisiae gene, added by getModelFromHomology
- malonyl-CoA + H+ + myristoyl-CoA -> CO2 + CoA + 3-oxopalmitoyl-CoA in the endoplasmic reticulum membrane. elongase I (3-oxopalmitoyl-CoA) (EC 2.3.1.199), encoded by YALI0B20196g. PMID 22345606. Reaction included due to bidirectional BLAST with S. cerevisiae gene, added by getModelFromHomology
- H+ + 3-oxopalmitoyl-CoA + NADPH -> NADP(+) + (S)-3-hydroxypalmitoyl-CoA in the endoplasmic reticulum membrane. B-ketoacyl-CoA reductase ((S)-3-hydroxypalmitoyl-CoA) (EC 1.1.1.330), encoded by YALI0A06787g. PMID 22345606. Reaction included due to orthology and bidirectional BLAST with S. cerevisiae gene, added by getModelFromHomology
- (S)-3-hydroxypalmitoyl-CoA <-> H2O + trans-hexadec-2-enoyl-CoA in the endoplasmic reticulum membrane. B-hydroxyacyl-CoA dehydratase (trans-hexadec-2-enoyl-CoA) (EC 4.2.1.134), encoded by YALI0F11935g. PMID 22345606. Reaction included due to orthology with S. cerevisiae gene, added by getModelFromHomology
- H+ + NADPH + trans-hexadec-2-enoyl-CoA -> palmitoyl-CoA + NADP(+) in the endoplasmic reticulum membrane. trans-2-enoyl-CoA reductase (n-C16:0CoA) (EC 1.3.1.93), encoded by YALI0A04983g. PMID 22345606. Reaction included due to orthology with S. cerevisiae gene, added by getModelFromHomology
- malonyl-CoA + H+ + palmitoyl-CoA -> CO2 + CoA + 3-oxooctadecanoyl-CoA in the endoplasmic reticulum membrane. elongase II (3-oxooctadecanoyl-CoA) (EC 2.3.1.199), encoded by YALI0B20196g. PMID 22345606. Reaction included due to bidirectional BLAST with S. cerevisiae gene, added by getModelFromHomology
- H+ + 3-oxooctadecanoyl-CoA + NADPH -> NADP(+) + 3-hydroxyoctadecanoyl-CoA in the endoplasmic reticulum membrane. B-ketoacyl-CoA reductase (3-hydroxyoctadecanoyl-CoA) (EC 1.1.1.330), encoded by YALI0A06787g. PMID 22345606. Reaction included due to orthology and bidirectional BLAST with S. cerevisiae gene, added by getModelFromHomology
- 3-hydroxyoctadecanoyl-CoA <-> H2O + trans-octadec-2-enoyl-CoA in the endoplasmic reticulum membrane. B-hydroxyacyl-CoA dehydratase (trans-octadec-2-enoyl-CoA) (EC 4.2.1.134), encoded by YALI0F11935g. PMID 22345606. Reaction included due to orthology with S. cerevisiae gene, added by getModelFromHomology
- H+ + NADPH + trans-octadec-2-enoyl-CoA -> stearoyl-CoA + NADP(+) in the endoplasmic reticulum membrane. trans-2-enoyl-CoA reductase (n-C18:0CoA) (EC 1.3.1.93), encoded by YALI0A04983g. PMID 22345606. Reaction included due to orthology with S. cerevisiae gene, added by getModelFromHomology
- malonyl-CoA + H+ + stearoyl-CoA -> CO2 + CoA + 3-oxoicosanoyl-CoA in the endoplasmic reticulum membrane. elongase II or III (3-oxoicosanoyl-CoA) (EC 2.3.1.199), encoded by YALI0B20196g. PMID 22345606. Reaction included due to orthology and bidirectional BLAST with S. cerevisiae gene, added by getModelFromHomology
- H+ + 3-oxoicosanoyl-CoA + NADPH -> NADP(+) + 3-hydroxyicosanoyl-CoA in the endoplasmic reticulum membrane. B-ketoacyl-CoA reductase (3-hydroxyicosanoyl-CoA) (EC 1.1.1.330), encoded by YALI0A06787g. PMID 22345606. Reaction included due to orthology and bidirectional BLAST with S. cerevisiae gene, added by getModelFromHomology
- 3-hydroxyicosanoyl-CoA <-> H2O + trans-icos-2-enoyl-CoA in the endoplasmic reticulum membrane. B-hydroxyacyl-CoA dehydratase (trans-icos-2-enoyl-CoA) (EC 4.2.1.134), encoded by YALI0F11935g. PMID 22345606. Reaction included due to orthology with S. cerevisiae gene, added by getModelFromHomology
- H+ + NADPH + trans-icos-2-enoyl-CoA -> icosanoyl-CoA + NADP(+) in the endoplasmic reticulum membrane. trans-2-enoyl-CoA reductase (n-C20:0CoA) (EC 1.3.1.93), encoded by YALI0A04983g. PMID 22345606. Reaction included due to orthology with S. cerevisiae gene, added by getModelFromHomology
- malonyl-CoA + H+ + icosanoyl-CoA -> CO2 + CoA + 3-oxodocosanoyl-CoA in the endoplasmic reticulum membrane. elongase II or III (3-oxodocosanoyl-CoA) (EC 2.3.1.199), encoded by YALI0B20196g. PMID 22345606. Reaction included due to orthology and bidirectional BLAST with S. cerevisiae gene, added by getModelFromHomology
- H+ + 3-oxodocosanoyl-CoA + NADPH -> NADP(+) + 3-hydroxydocosanoyl-CoA in the endoplasmic reticulum membrane. B-ketoacyl-CoA reductase (3-hydroxydocosanoyl-CoA) (EC 1.1.1.330), encoded by YALI0A06787g. PMID 22345606. Reaction included due to orthology and bidirectional BLAST with S. cerevisiae gene, added by getModelFromHomology
- 3-hydroxydocosanoyl-CoA <-> H2O + trans-docos-2-enoyl-CoA in the endoplasmic reticulum membrane. B-hydroxyacyl-CoA dehydratase (trans-docos-2-enoyl-CoA) (EC 4.2.1.134), encoded by YALI0F11935g. PMID 22345606. Reaction included due to orthology with S. cerevisiae gene, added by getModelFromHomology
- H+ + NADPH + trans-docos-2-enoyl-CoA -> docosanoyl-CoA + NADP(+) in the endoplasmic reticulum membrane. trans-2-enoyl-CoA reductase (n-C22:0CoA) (EC 1.3.1.93), encoded by YALI0A04983g. PMID 22345606. Reaction included due to orthology with S. cerevisiae gene, added by getModelFromHomology
- malonyl-CoA + H+ + docosanoyl-CoA -> CO2 + CoA + 3-oxotetracosanoyl-CoA in the endoplasmic reticulum membrane. elongase II or III (3-oxotetracosanoyl-CoA) (EC 2.3.1.199), encoded by YALI0B20196g. PMID 22345606. Reaction included due to orthology and bidirectional BLAST with S. cerevisiae gene, added by getModelFromHomology
- H+ + 3-oxotetracosanoyl-CoA + NADPH -> NADP(+) + 3-hydroxytetracosanoyl-CoA in the endoplasmic reticulum membrane. B-ketoacyl-CoA reductase (3-hydroxytetracosanoyl-CoA) (EC 1.1.1.330), encoded by YALI0A06787g. PMID 22345606. Reaction included due to orthology and bidirectional BLAST with S. cerevisiae gene, added by getModelFromHomology
- 3-hydroxytetracosanoyl-CoA <-> H2O + trans-tetracos-2-enoyl-CoA in the endoplasmic reticulum membrane. B-hydroxyacyl-CoA dehydratase (trans-tetracos-2-enoyl-CoA) (EC 4.2.1.134), encoded by YALI0F11935g. PMID 22345606. Reaction included due to orthology with S. cerevisiae gene, added by getModelFromHomology
- H+ + NADPH + trans-tetracos-2-enoyl-CoA -> tetracosanoyl-CoA + NADP(+) in the endoplasmic reticulum membrane. trans-2-enoyl-CoA reductase (n-C24:0CoA) (EC 1.3.1.93), encoded by YALI0A04983g. PMID 22345606. Reaction included due to orthology with S. cerevisiae gene, added by getModelFromHomology
- malonyl-CoA + H+ + tetracosanoyl-CoA -> CO2 + CoA + 3-oxohexacosanoyl-CoA in the endoplasmic reticulum membrane. elongase III (3-oxohexacosanoyl-CoA) (EC 2.3.1.199), encoded by YALI0B20196g. PMID 22345606. Reaction included due to orthology and bidirectional BLAST with S. cerevisiae gene, added by getModelFromHomology
- H+ + 3-oxohexacosanoyl-CoA + NADPH -> NADP(+) + (S)-3-hydroxyhexacosanoyl-CoA in the endoplasmic reticulum membrane. B-ketoacyl-CoA reductase ((S)-3-hydroxyhexacosanoyl-CoA) (EC 1.1.1.330), encoded by YALI0A06787g. PMID 22345606. Reaction included due to orthology and bidirectional BLAST with S. cerevisiae gene, added by getModelFromHomology
- (S)-3-hydroxyhexacosanoyl-CoA <-> H2O + trans-hexacos-2-enoyl-CoA in the endoplasmic reticulum membrane. B-hydroxyacyl-CoA dehydratase (trans-hexacos-2-enoyl-CoA) (EC 4.2.1.134), encoded by YALI0F11935g. PMID 22345606. Reaction included due to orthology with S. cerevisiae gene, added by getModelFromHomology
- H+ + NADPH + trans-hexacos-2-enoyl-CoA -> NADP(+) + hexacosanoyl-CoA in the endoplasmic reticulum membrane. trans-2-enoyl-CoA reductase (n-C26:0CoA) (EC 1.3.1.93), encoded by YALI0A04983g. PMID 22345606. Reaction included due to orthology with S. cerevisiae gene, added by getModelFromHomology
- H2O + butanoyl-CoA -> CoA + H+ + butyrate in the peroxisome. peroxisomal acyl-CoA thioesterase (4:0) (EC 3.1.2.2), encoded by YALI0F14729g. PMID 16490786. Reaction included due to orthology with S. cerevisiae gene, added by getModelFromHomology
- H2O + hexanoyl-CoA -> CoA + H+ + hexanoate in the peroxisome. peroxisomal acyl-CoA thioesterase (6:0) (EC 3.1.2.2), encoded by YALI0F14729g. PMID 16490786. Reaction included due to orthology with S. cerevisiae gene, added by getModelFromHomology
- H2O + palmitoleoyl-CoA -> CoA + H+ + palmitoleate in the peroxisome. peroxisomal acyl-CoA thioesterase (16:1) (EC 3.1.2.2), encoded by YALI0F14729g. PMID 16490786. Reaction included due to orthology with S. cerevisiae gene, added by getModelFromHomology
- H2O + oleoyl-CoA -> CoA + H+ + oleate in the peroxisome. peroxisomal acyl-CoA thioesterase (18:1) (EC 3.1.2.2), encoded by YALI0F14729g. PMID 16490786. Reaction included due to orthology with S. cerevisiae gene, added by getModelFromHomology
- H+ + oxygen + NADH + oleoyl-CoA -> 2 H2O + NAD + linoleoyl-CoA in the endoplasmic reticulum membrane. oleoyl-CoA desaturase (n-C18:1CoA - n-C18:2CoA), ER membrane (EC 1.14.19.1), encoded by YALI0C05951g. Manual curation from iYali4